# Cardiolipin Biosynthesis CL(15:0/i-15:0/i-16:0/i-21:0) (SMP0223037)

Organism: Homo sapiens
Category: Metabolite Pathway / Metabolic

## Description
Cardiolipin (CL) is an important component of the inner mitochondrial membrane where it constitutes about 20% of the total lipid composition. It is essential for the optimal function of numerous enzymes that are involved in mitochondrial energy metabolism (Wikipedia). Cardiolipin biosynthesis occurs mainly in the mitochondria, but there also exists an alternative synthesis route for CDP-diacylglycerol that takes place in the endoplasmic reticulum. This second route may supplement this pathway. All membrane-localized enzymes are coloured dark green in the image. First, dihydroxyacetone phosphate (or glycerone phosphate) from glycolysis is used by the cytosolic enzyme glycerol-3-phosphate dehydrogenase [NAD(+)] to synthesize sn-glycerol 3-phosphate. Second, the mitochondrial outer membrane enzyme glycerol-3-phosphate acyltransferase esterifies an acyl-group to the sn-1 position of sn-glycerol 3-phosphate to form 1-acyl-sn-glycerol 3-phosphate (lysophosphatidic acid or LPA). Third, the enzyme 1-acyl-sn-glycerol-3-phosphate acyltransferase converts LPA into phosphatidic acid (PA or 1,2-diacyl-sn-glycerol 3-phosphate) by esterifying an acyl-group to the sn-2 position of the glycerol backbone. PA is then transferred to the inner mitochondrial membrane to continue cardiolipin synthesis. Fourth, magnesium-dependent phosphatidate cytidylyltransferase catalyzes the conversion of PA into CDP-diacylglycerol. Fifth, CDP-diacylglycerol--glycerol-3-phosphate 3-phosphatidyltransferase synthesizes phosphatidylglycerophosphate (PGP). Sixth, phosphatidylglycerophosphatase and protein-tyrosine phosphatase dephosphorylates PGP to form phosphatidylglycerol (PG). Last, cardiolipin synthase catalyzes the synthesis of cardiolipin by transferring a phosphatidyl group from a second CDP-diacylglycerol to PG. It requires a divalent metal cation cofactor.

## Reactions among these elements
1. Dihydroxyacetone phosphate + NADH => Glycerol 3-phosphate + NAD; enzyme: Glycerol-3-phosphate dehydrogenase [NAD(+)], cytoplasmic (GPD1)
2. CDP-DG(15:0/15:0) + Glycerol 3-phosphate => PGP(15:0/15:0) + Cytidine monophosphate; enzyme: CDP-diacylglycerol--glycerol-3-phosphate 3-phosphatidyltransferase, mitochondrial

## Proteins
Glycerol-3-phosphate dehydrogenase [NAD(+)], cytoplasmic (GPD1, P21695); 1-Acyl-sn-glycerol-3-phosphate acyltransferase epsilon (AGPAT5, Q9NUQ2); Phosphatidate cytidylyltransferase 2 (CDS2, O95674); CDP-diacylglycerol--glycerol-3-phosphate 3-phosphatidyltransferase, mitochondrial (PGS1, Q32NB8); Phosphatidylglycerophosphatase and protein-tyrosine phosphatase 1 (PTPMT1, Q8WUK0); Cardiolipin synthase (CRLS1, Q9UJA2); Glycerol-3-phosphate acyltransferase

## Genes in the diagram
GPAM

## Metabolites
CDP-DG(15:0/15:0); Coenzyme A; Cytidine monophosphate; Cytidine triphosphate; Dihydroxyacetone phosphate; Glycerol 3-phosphate; Hydrogen Ion; LysoPA(15:0/0:0); NAD; NADH; Oleoyl-CoA; PA(15:0/15:0); PG(16:0/16:0); PGP(15:0/15:0); Phosphate; Pyrophosphate; Tetradecanoyl-CoA ; Water

## References
PMID 16678169, PMID 21173190, PMID 22409430, PMID 16460752, PMID 24549054, PMID 7772607, PMID 14702039, PMID 17974005